Redox Metabolism in an organism or community that the file does not name
Subsystem of SRR9205578.asm1 (Gibbons-Lab/2021_microbiome_course_data), a genome-scale metabolic model of an organism or community that the file does not name. It holds 3 reactions and 3 genes.
The model file names no subsystems; reactions are grouped by the subsystem or pathway that their identifiers have in BiGG, VMH, KEGG or MetaCyc, so a group may be only a fragment of its pathway.

1. CYTBD2
   2 H+ [cytosol] + Menaquinol 8 [cytosol] + 0.5 O2 [cytosol] -> H2O [cytosol] + 2 H+ [extracellular space] + Menaquinone 8 [cytosol]
   Genes: k141_23_29 and k141_23_30

2. CMCBTFL
   Carboxymycobactin T (R=8 carbon, final carbon is carboxyl group) [cytosol] + Iron (Fe3+) [extracellular space] -> Iron(III) chelated carboxymycobactin T (R=8 carbon, final carbon is carboxyl group) [cytosol]
   Genes: k141_22_173

3. CMCBTFU
   Iron(III) chelated carboxymycobactin T (R=8 carbon, final carbon is carboxyl group) -> Carboxymycobactin T (R=8 carbon, final carbon is carboxyl group) + Iron (Fe3+) + H+  (cytosol)
   Genes: k141_22_173

Genes: k141_22_173, k141_23_29, k141_23_30